Streptococcus_thermophilus_CNRZ1066_SEED_model (yw595/SEED): pyrimidine conversions
Organism: Streptococcus thermophilus CNRZ1066
26 reactions and 22 genes.

1. ATP:CMP phosphotransferase, EC 2.7.4.14, 2.7.4.25
   ATP + CMP ⇌ ADP + CDP  (cytosol)
   Genes: peg.885

2. ATP:nucleoside-diphosphate phosphatransferase, EC 2.7.4.6
   ATP + CDP ⇌ ADP + CTP  (cytosol)
   Genes: peg.1901

3. UTP:ammonia ligase(ADP-forming), EC 6.3.4.2
   ATP + NH3 + UTP ⇌ ADP + Phosphate + CTP + 2 H+  (cytosol)
   Genes: peg.1432

4. 2',3'-Cyclic UMP 3'-nucleotidohydrolase, EC 3.1.4.16
   H2O + 2',3'-Cyclic UMP → 3'-UMP  (cytosol)
   Genes: peg.1437 and peg.1438 and peg.1439 and peg.1440

5. ATP:nucleoside-diphosphate phosphatransferase, EC 2.7.4.6
   ATP + IDP ⇌ ADP + ITP  (cytosol)
   Genes: peg.1901

6. 2'-Deoxycytidine 5'-monophosphate phosphohydrolase, EC 3.1.3.5
   H2O + dCMP → Phosphate + H+ + Deoxycytidine  (cytosol)
   Genes: (peg.275) or (peg.303)

7. Deoxycytidine aminohydrolase, EC 3.5.4.5
   H2O + H+ + Deoxycytidine → NH3 + Deoxyuridine  (cytosol)
   Genes: peg.1207

8. ATP:deoxyuridine 5'-phosphotransferase, EC 2.7.1.21
   ATP + Deoxyuridine ⇌ ADP + dUMP  (cytosol)
   Genes: peg.865

9. 5,10-Methylenetetrahydrofolate:dUMP C-methyltransferase, EC 2.1.1.45
   5-10-Methylenetetrahydrofolate + dUMP → dTMP + Dihydrofolate  (cytosol)
   Genes: peg.1754

10. ATP:dTMP phosphotransferase, EC 2.7.4.9
   ATP + dTMP ⇌ ADP + dTDP  (cytosol)
   Genes: peg.233

11. ATP:nucleoside-diphosphate phosphatransferase, EC 2.7.4.6
   ATP + dTDP ⇌ ADP + TTP  (cytosol)
   Genes: peg.1901

12. ATP:thymidine 5'-phosphotransferase, EC 2.7.1.21
   ATP + Thymidine ⇌ ADP + dTMP  (cytosol)
   Genes: peg.865

13. Thymidylate 5'-phosphohydrolase, EC 3.1.3.5
   H2O + dTMP → Phosphate + H+ + Thymidine  (cytosol)
   Genes: (peg.275) or (peg.303)

14. TRDR, EC 1.8.1.9
   NADPH + H+ + trdox ⇌ NADP + trdrd  (cytosol)
   Genes: (peg.43) or (peg.575)

15. ATP:CMP phosphotransferase, EC 2.7.4.14, 2.7.4.25
   ATP + dCMP ⇌ ADP + dCDP  (cytosol)
   Genes: peg.885

16. ATP:nucleoside-diphosphate phosphatransferase, EC 2.7.4.6
   ATP + dCDP ⇌ ADP + dCTP  (cytosol)
   Genes: peg.1901

17. ATP:nucleoside-diphosphate phosphatransferase, EC 2.7.4.6
   ATP + dUDP ⇌ ADP + dUTP  (cytosol)
   Genes: peg.1901

18. 2',3'-Cyclic CMP 3'-nucleotidohydrolase, EC 3.1.4.16
   H2O + 2',3'-Cyclic CMP → 3'-CMP  (cytosol)
   Genes: peg.1437 and peg.1438 and peg.1439 and peg.1440

19. ATP:nucleoside-diphosphate phosphatransferase, EC 2.7.4.6
   ATP + UDP ⇌ ADP + UTP  (cytosol)
   Genes: peg.1901

20. UTP:ammonia ligase(ADP-forming), EC 6.3.4.2
   H2O + ATP + L-Glutamine + UTP → ADP + Phosphate + L-Glutamate + CTP + 2 H+  (cytosol)
   Genes: peg.1432

21. Cytidine-5'-monophosphate phosphohydrolase, EC 3.1.3.5
   H2O + CMP → Phosphate + H+ + Cytidine  (cytosol)
   Genes: (peg.275) or (peg.303)

22. Cytidine:orthophosphate alpha-D-ribosyltransferase, EC 2.4.2.2
   Phosphate + H+ + Cytidine ⇌ Cytosine + Ribose 1-phosphate  (cytosol)
   Genes: peg.1202 and peg.1203 and peg.1204 and peg.1205

23. Uridine:orthophosphate ribosyltransferase, EC 2.4.2.3
   Phosphate + H+ + Uridine ⇌ Uracil + Ribose 1-phosphate  (cytosol)
   Genes: (peg.1202 and peg.1203 and peg.1204 and peg.1205) or (peg.131) or (peg.1610)

24. UMP:pyrophosphate phosphoribosyltransferase, EC 2.4.2.9
   Uracil + PRPP → PPi + UMP  (cytosol)
   Genes: peg.1341

25. Uridine 5'-monophosphate phosphohydrolase, EC 3.1.3.5
   H2O + UMP → Phosphate + H+ + Uridine  (cytosol)
   Genes: (peg.275) or (peg.303)

26. Cytidine aminohydrolase, EC 3.5.4.5
   H2O + H+ + Cytidine → NH3 + Uridine  (cytosol)
   Genes: peg.1207